2-Oxocarboxylic acid metabolism - Lytechinus variegatus (green sea urchin)
KEGG pathway lvg01210
Organism: Lytechinus variegatus (green sea urchin) (Eukaryotes > Animals > other Deuterostomes > Echinoderms)
The steps and any description are KEGG's general ones. This genome's genes are matched to them by orthology.
Class: Pathway map

2-Oxocarboxylic acids, also called 2-oxo acids and alpha-keto acids, are the most elementary set of metabolites that includes pyruvate (2-oxopropanoate), 2-oxobutanoate, oxaloacetate (2-oxosuccinate) and 2-oxoglutarate. This diagram illustrates the architecture of chain extension and modification reaction modules for 2-oxocarboxylic acids. The chain extension module RM001 is a tricarboxylic pathway where acetyl-CoA derived carbon is used to extend the chain length by one. The chain modification modules RM002 (including RM032) and RM033, together with a reductive amination step (RC00006 or RC00036), generate basic and branched-chain amino acids, respectively. The modification module RM030 is used in the biosynthesis of glucosinolates, a class of plant secondary metabolites, for conversion to oxime followed by addition of thio-glucose moiety. Furthermore, the chain extension from 2-oxoadipate to 2-oxosuberate is followed by coenzyme B biosynthesis in methonogenic archaea.

Citrate cycle, first carbon oxidation, oxaloacetate => 2-oxoglutarate (module M00010, complete in this genome)
1) Oxaloacetate + Acetyl-CoA => Citrate. Citrate + CoA <=> Acetyl-CoA + H2O + Oxaloacetate (R00351, EC 2.3.3.1). Catalysed by citrate synthase: cs (121426108).
2) Citrate => Isocitrate. Citrate <=> cis-Aconitate + H2O (R01325, EC 4.2.1.3). Catalysed by aconitate hydratase: aco1 (121410397), aco2 (121422352). Then: Isocitrate <=> cis-Aconitate + H2O (R01900, EC 4.2.1.3). Catalysed by aconitate hydratase: aco1, aco2. Alternatively: Citrate <=> Isocitrate (R01324, EC 4.2.1.3). Catalysed by aconitate hydratase: aco1, aco2.
3) Isocitrate => 2-Oxoglutarate. Isocitrate + NADP+ <=> Oxalosuccinate + NADPH + H+ (R01899, EC 1.1.1.42). Catalysed by isocitrate dehydrogenase: idh2 (121411271), 121416811. Then: Oxalosuccinate <=> 2-Oxoglutarate + CO2 (R00268, EC 1.1.1.42). Catalysed by isocitrate dehydrogenase: idh2, 121416811. Alternatively: Isocitrate + NADP+ <=> 2-Oxoglutarate + CO2 + NADPH + H+ (R00267, EC 1.1.1.42). Catalysed by isocitrate dehydrogenase: idh2, 121416811. Alternatively: Isocitrate + NAD+ <=> 2-Oxoglutarate + CO2 + NADH + H+ (R00709, EC 1.1.1.41). Catalysed by isocitrate dehydrogenase (NAD+): idh3g (121410613), 121416045, 121416142, idh3b (121424964).

Further reactions
  3-Methyl-2-oxobutanoic acid <=> L-Valine. L-Valine + 2-Oxoglutarate <=> 3-Methyl-2-oxobutanoic acid + L-Glutamate (R01214, EC 2.6.1.42). Catalysed by branched-chain amino acid aminotransferase: 121422063, 121422143.
  (S)-3-Methyl-2-oxopentanoic acid <=> L-Isoleucine. L-Isoleucine + 2-Oxoglutarate <=> (S)-3-Methyl-2-oxopentanoic acid + L-Glutamate (R02199, EC 2.6.1.42). Catalysed by branched-chain amino acid aminotransferase: 121422063, 121422143.
  L-Glutamate => N-Acetyl-L-glutamate. Acetyl-CoA + L-Glutamate <=> CoA + N-Acetyl-L-glutamate (R00259, EC 2.3.1.1). Catalysed by N-acetylglutamate synthase: nags (121423918).
  N-Acetylornithine => L-Ornithine. N-Acetylornithine + H2O <=> Acetate + L-Ornithine (R00669, EC 3.5.1.14). Catalysed by aminoacylase: 121410450, 121410729.
  2-Oxoglutarate <=> L-Glutamate. L-Alanine + 2-Oxoglutarate <=> Pyruvate + L-Glutamate (R00258, EC 2.6.1.2). Catalysed by alanine transaminase: 121407064.
  Links 2-Oxoglutarate + L-Phenylalanine and L-Glutamate + Phenylpyruvate. L-Phenylalanine + 2-Oxoglutarate <=> Phenylpyruvate + L-Glutamate (R00694, EC 2.6.1.1). Catalysed by aspartate aminotransferase, cytoplasmic: got1 (121424959); aspartate aminotransferase, mitochondrial: got2 (121408316).
  Links 2-Oxoglutarate + L-Tyrosine and L-Glutamate + 3-(4-Hydroxyphenyl)pyruvate. L-Tyrosine + 2-Oxoglutarate <=> 3-(4-Hydroxyphenyl)pyruvate + L-Glutamate (R00734, EC 2.6.1.1). Catalysed by aspartate aminotransferase, cytoplasmic: got1; aspartate aminotransferase, mitochondrial: got2.
  2-Oxoglutarate => Succinyl-CoA. 2-Oxoglutarate + CoA + NAD+ <=> Succinyl-CoA + CO2 + NADH + H+ (R08549, EC 1.2.1.105). Catalysed by 2-oxoglutarate dehydrogenase E1 component: 121432095; dihydrolipoyl dehydrogenase: dld (121411705); 2-oxoglutarate dehydrogenase E2 component (dihydrolipoamide succinyltransferase): dlst (121418268).
  2-Oxoadipate => Glutaryl-CoA. 2-Oxoadipate + CoA + NAD+ <=> Glutaryl-CoA + CO2 + NADH + H+ (R01933, EC 1.2.1.-). Catalysed by dihydrolipoyl dehydrogenase: dld; 2-oxoglutarate dehydrogenase E2 component (dihydrolipoamide succinyltransferase): dlst; 2-oxoadipate dehydrogenase E1 component: dhtkd1 (121419038).
  2-Oxoadipate <=> L-2-Aminoadipate. L-2-Aminoadipate + 2-Oxoglutarate <=> 2-Oxoadipate + L-Glutamate (R01939, EC 2.6.1.39). Catalysed by kynurenine/2-aminoadipate aminotransferase: 121411186, 121413769, 121414104, 121425116, 121430250.
  Pyruvate => Acetyl-CoA. Pyruvate + CoA + NAD+ <=> Acetyl-CoA + CO2 + NADH + H+ (R00209, EC 1.2.1.104). Catalysed by pyruvate dehydrogenase E1 component subunit alpha: 121413266, 121413267; pyruvate dehydrogenase E1 component subunit beta: pdhb (121411460); dihydrolipoyl dehydrogenase: dld; pyruvate dehydrogenase E2 component (dihydrolipoyllysine-residue acetyltransferase): dlat (121416042).
  3-Methyl-2-oxobutanoic acid => 2-Methylpropanoyl-CoA. 3-Methyl-2-oxobutanoic acid + CoA + NAD+ <=> 2-Methylpropanoyl-CoA + CO2 + NADH + H+ (R01210, EC 1.2.1.25). Catalysed by 2-oxoisovalerate dehydrogenase E1 component subunit alpha: bckdha (121418383); 2-oxoisovalerate dehydrogenase E1 component subunit beta: 121413633, 121413677; dihydrolipoyl dehydrogenase: dld; 2-oxoisovalerate dehydrogenase E2 component (dihydrolipoyl transacylase): dbt (121423701).
  2-Oxobutanoate <=> (S)-2-Aminobutanoate. (S)-2-Aminobutanoate + 2-Oxoglutarate <=> 2-Oxobutanoate + L-Glutamate (R10991, EC 2.6.1.42). Catalysed by branched-chain amino acid aminotransferase: 121422063, 121422143.
  2-Oxobutanoate <=> (S)-2-Aminobutanoate. L-Alanine + 2-Oxobutanoate <=> Pyruvate + (S)-2-Aminobutanoate (R10992, EC 2.6.1.44). Catalysed by alanine-glyoxylate transaminase / (R)-3-amino-2-methylpropionate-pyruvate transaminase: agxt2 (121407395).
  (S)-3-Methyl-2-oxopentanoic acid => (S)-2-Methylbutanoyl-CoA. (S)-3-Methyl-2-oxopentanoic acid + CoA + NAD+ <=> (S)-2-Methylbutanoyl-CoA + CO2 + NADH + H+ (R03171, EC 1.2.1.25). Catalysed by 2-oxoisovalerate dehydrogenase E1 component subunit alpha: bckdha; 2-oxoisovalerate dehydrogenase E1 component subunit beta: 121413633, 121413677; dihydrolipoyl dehydrogenase: dld; 2-oxoisovalerate dehydrogenase E2 component (dihydrolipoyl transacylase): dbt.
  Oxaloacetate <=> L-Aspartate. L-Aspartate + 2-Oxoglutarate <=> Oxaloacetate + L-Glutamate (R00355, EC 2.6.1.1). Catalysed by aspartate aminotransferase, cytoplasmic: got1; aspartate aminotransferase, mitochondrial: got2.
  4-Methyl-2-oxopentanoate <=> L-Leucine. L-Leucine + 2-Oxoglutarate <=> 4-Methyl-2-oxopentanoate + L-Glutamate (R01090, EC 2.6.1.42). Catalysed by branched-chain amino acid aminotransferase: 121422063, 121422143.
  4-Methyl-2-oxopentanoate => 3-Methylbutanoyl-CoA. 4-Methyl-2-oxopentanoate + CoA + NAD+ <=> 3-Methylbutanoyl-CoA + CO2 + NADH + H+ (R01651, EC 1.2.1.25). Catalysed by 2-oxoisovalerate dehydrogenase E1 component subunit alpha: bckdha; 2-oxoisovalerate dehydrogenase E1 component subunit beta: 121413633, 121413677; dihydrolipoyl dehydrogenase: dld; 2-oxoisovalerate dehydrogenase E2 component (dihydrolipoyl transacylase): dbt.
  L-Alanine <=> Pyruvate. L-Alanine + Glyoxylate <=> Pyruvate + Glycine (R00369, EC 2.6.1.44). Catalysed by alanine-glyoxylate transaminase / (R)-3-amino-2-methylpropionate-pyruvate transaminase: agxt2; alanine-glyoxylate transaminase / serine-glyoxylate transaminase / serine-pyruvate transaminase: agxt (121427820).
  Links 2-Oxo-5-methylthiopentanoic acid and Homomethionine. 2-Oxo-5-methylthiopentanoic acid + L-Amino acid <=> Homomethionine + 2-Oxo acid (R08622, EC 2.6.1.-). Catalysed by branched-chain amino acid aminotransferase: 121422063, 121422143.
  Links 2-Oxo-6-methylthiohexanoic acid and Dihomomethionine. 2-Oxo-6-methylthiohexanoic acid + L-Amino acid <=> Dihomomethionine + 2-Oxo acid (R08626, EC 2.6.1.-). Catalysed by branched-chain amino acid aminotransferase: 121422063, 121422143.

Modules complete in this genome
  Lysine degradation, lysine => saccharopine => acetoacetyl-CoA (M00032)
  Citrate cycle, first carbon oxidation, oxaloacetate => 2-oxoglutarate (M00010)
  Citrate cycle, second carbon oxidation, 2-oxoglutarate => oxaloacetate (M00011)
  Pyruvate oxidation, pyruvate => acetyl-CoA (M00307)
